Gut microbiome atlas model msp_0285: Nitrogen metabolism
Organism: [Clostridium] sp. CAG:217 / Clostridiales bacterium CIM:MAG 317 1 (metagenomic species pangenome msp_0285)
3 reactions.
The model file names no subsystems; reactions are grouped by the subsystem or pathway that their identifiers have in BiGG, VMH, KEGG or MetaCyc, so a group may be only a fragment of its pathway.

1. Ammonia:(acceptor) oxidoreductase, EC 1.7.1.10, 1.7.99.1
   NADH + 2 H+ + Hydroxylamine → H2O + NAD + NH3  (cytosol)

2. ATP:carbamate phosphotransferase, EC 2.7.2.2
   ADP + Carbamoylphosphate → ATP + H+ + Carbamate  (cytosol)

3. ammonium-hydroxide:NADP+ oxidoreductase, EC 1.7.1.4
   H2O + 3 NAD + NH4OH → 3 NADH + 3 H+ + Nitrite  (cytosol)